One subsystem of Merdicola_sp001915925_corn_gapFilled_adapted (ParkinsonLab/Chicken_microbiome), a genome-scale metabolic model of an organism or community that the file does not name: 20 reactions and 2 genes.

1. ATP:D-fructose-6-phosphate 1-phosphotransferase, EC 2.7.1.11
   ATP + D-fructose-6-phosphate → H+ + ADP + D-fructose-1,6-bisphosphate  (cytosol)
   Genes: k141_926_1947_3080

2. D-fructose-1,6-bisphosphate D-glyceraldehyde-3-phosphate-lyase (glycerone-phosphate-forming), EC 4.1.2.13, 4.1.2.7
   D-fructose-1,6-bisphosphate ⇌ Glyceraldehyde3-phosphate + Glycerone-phosphate  (cytosol)
   Genes: k141_111_1024_1944

3. Sedoheptulose 1,7-bisphosphate D-glyceraldehyde-3-phosphate-lyase, EC 4.1.2.13, 4.1.2.7
   Sedoheptulose 1,7-bisphosphate ⇌ Glycerone-phosphate + D-Erythrose4-phosphate  (cytosol)
   Genes: k141_111_1024_1944

4. D-Fructose 1-phosphate D-glyceraldehyde-3-phosphate-lyase, EC 4.1.2.13, 4.1.2.7
   D-fructose-1-phosphate ⇌ Glycerone-phosphate + D-Glyceraldehyde  (cytosol)
   Genes: k141_111_1024_1944

5. beta-D-fructose-1,6-bisphosphate D-glyceraldehyde-3-phosphate-lyase (glycerone-phosphate-forming), EC 4.1.2.13, 4.1.2.7
   1,6-di-O-phosphonato-beta-D-fructofuranose ⇌ Glyceraldehyde3-phosphate + Glycerone-phosphate  (cytosol)
   Genes: k141_111_1024_1944

6. CTP:D-fructose-6-phosphate 1-phosphotransferase, EC 2.7.1.11
   CTP + D-fructose-6-phosphate → H+ + CDP + D-fructose-1,6-bisphosphate  (cytosol)
   Genes: k141_926_1947_3080

7. UTP:D-fructose-6-phosphate 1-phosphotransferase, EC 2.7.1.11
   UTP + D-fructose-6-phosphate → H+ + UDP + D-fructose-1,6-bisphosphate  (cytosol)
   Genes: k141_926_1947_3080

8. ITP:D-fructose-6-phosphate 1-phosphotransferase, EC 2.7.1.11
   ITP + D-fructose-6-phosphate → H+ + IDP + D-fructose-1,6-bisphosphate  (cytosol)
   Genes: k141_926_1947_3080

9. ATP:Sedoheptulose 7-phosphate 1-phosphotransferase, EC 2.7.1.11
   ATP + Sedoheptulose7-phosphate → H+ + ADP + Sedoheptulose 1,7-bisphosphate  (cytosol)
   Genes: k141_926_1947_3080

10. CTP:Sedoheptulose 7-phosphate 1-phosphotransferase, EC 2.7.1.11
   CTP + Sedoheptulose7-phosphate → H+ + CDP + Sedoheptulose 1,7-bisphosphate  (cytosol)
   Genes: k141_926_1947_3080

11. UTP:Sedoheptulose 7-phosphate 1-phosphotransferase, EC 2.7.1.11
   UTP + Sedoheptulose7-phosphate → H+ + UDP + Sedoheptulose 1,7-bisphosphate  (cytosol)
   Genes: k141_926_1947_3080

12. ITP:Sedoheptulose 7-phosphate 1-phosphotransferase, EC 2.7.1.11
   ITP + Sedoheptulose7-phosphate → H+ + IDP + Sedoheptulose 1,7-bisphosphate  (cytosol)
   Genes: k141_926_1947_3080

13. ATP:D-tagatose-6-phosphate 1-phosphotransferase, EC 2.7.1.11
   ATP + D-Tagatose 6-phosphate → H+ + ADP + D-Tagatose 1,6-biphosphate  (cytosol)
   Genes: k141_926_1947_3080

14. CTP:D-Tagatose 6-phosphate 1-phosphotransferase, EC 2.7.1.11
   CTP + D-Tagatose 6-phosphate → H+ + CDP + D-Tagatose 1,6-biphosphate  (cytosol)
   Genes: k141_926_1947_3080

15. UTP:D-Tagatose 6-phosphate 1-phosphotransferase, EC 2.7.1.11
   UTP + D-Tagatose 6-phosphate → H+ + UDP + D-Tagatose 1,6-biphosphate  (cytosol)
   Genes: k141_926_1947_3080

16. ITP:D-Tagatose 6-phosphate 1-phosphotransferase, EC 2.7.1.11
   ITP + D-Tagatose 6-phosphate → H+ + IDP + D-Tagatose 1,6-biphosphate  (cytosol)
   Genes: k141_926_1947_3080

17. CTP:D-fructose-6-phosphate 1-phosphotransferase, EC 2.7.1.11
   CTP + 6-O-phosphonato-beta-D-fructofuranose → H+ + CDP + 1,6-di-O-phosphonato-beta-D-fructofuranose  (cytosol)
   Genes: k141_926_1947_3080

18. UTP:D-fructose-6-phosphate 1-phosphotransferase, EC 2.7.1.11
   UTP + 6-O-phosphonato-beta-D-fructofuranose → H+ + UDP + 1,6-di-O-phosphonato-beta-D-fructofuranose  (cytosol)
   Genes: k141_926_1947_3080

19. ITP:D-fructose-6-phosphate 1-phosphotransferase, EC 2.7.1.11
   ITP + 6-O-phosphonato-beta-D-fructofuranose → H+ + IDP + 1,6-di-O-phosphonato-beta-D-fructofuranose  (cytosol)
   Genes: k141_926_1947_3080

20. ATP:D-fructose-6-phosphate 1-phosphotransferase, EC 2.7.1.11
   ATP + 6-O-phosphonato-beta-D-fructofuranose → H+ + ADP + 1,6-di-O-phosphonato-beta-D-fructofuranose  (cytosol)
   Genes: k141_926_1947_3080

Subsystem: formaldehyde assimilation II (assimilatory RuMP Cycle)